One subsystem of bin25.mdl (vicru93/Community-scale-metabolic-modelling-in-AD), a genome-scale metabolic model of an organism or community that the file does not name: 4 reactions and 41 genes.
The model file names no subsystems; reactions are grouped by the subsystem or pathway that their identifiers have in BiGG, VMH, KEGG or MetaCyc, so a group may be only a fragment of its pathway.

1. Butanoyl-CoA:acetate CoA-transferase, EC 2.8.3.8
   Acetate + Butyryl-CoA -> Acetyl-CoA + Butyrate  (cytosol)
   Genes: (bin25_SPAdes_re-assembly_contigs.fa_assembly.RAST.CDS.368_mRNA and bin25_SPAdes_re-assembly_contigs.fa_assembly.RAST.CDS.368) or (bin25_SPAdes_re-assembly_contigs.fa_assembly.RAST.CDS.367_mRNA and bin25_SPAdes_re-assembly_contigs.fa_assembly.RAST.CDS.367)

2. rxn02527, EC 1.1.1.-
   NADH + H+ + Butanal -> NAD + n-Butanol  (cytosol)
   Genes: bin25_SPAdes_re-assembly_contigs.fa_assembly.RAST.CDS.1661 and bin25_SPAdes_re-assembly_contigs.fa_assembly.RAST.CDS.1661_mRNA

3. Acetoacetate:CoA ligase (AMP-forming), EC 6.2.1.16
   ATP + CoA + Acetoacetate -> PPi + AMP + H+ + Acetoacetyl-CoA  (cytosol)
   Genes: (bin25_SPAdes_re-assembly_contigs.fa_assembly.RAST.CDS.1124 and bin25_SPAdes_re-assembly_contigs.fa_assembly.RAST.CDS.875 and bin25_SPAdes_re-assembly_contigs.fa_assembly.RAST.CDS.1124_mRNA and bin25_SPAdes_re-assembly_contigs.fa_assembly.RAST.CDS.497_mRNA and bin25_SPAdes_re-assembly_contigs.fa_assembly.RAST.CDS.493 and bin25_SPAdes_re-assembly_contigs.fa_assembly.RAST.CDS.493_mRNA and bin25_SPAdes_re-assembly_contigs.fa_assembly.RAST.CDS.1608_mRNA and bin25_SPAdes_re-assembly_contigs.fa_assembly.RAST.CDS.875_mRNA and bin25_SPAdes_re-assembly_contigs.fa_assembly.RAST.CDS.1709 and bin25_SPAdes_re-assembly_contigs.fa_assembly.RAST.CDS.1247 and bin25_SPAdes_re-assembly_contigs.fa_assembly.RAST.CDS.2255_mRNA and bin25_SPAdes_re-assembly_contigs.fa_assembly.RAST.CDS.1608 and bin25_SPAdes_re-assembly_contigs.fa_assembly.RAST.CDS.1247_mRNA and bin25_SPAdes_re-assembly_contigs.fa_assembly.RAST.CDS.497 and bin25_SPAdes_re-assembly_contigs.fa_assembly.RAST.CDS.1208 and bin25_SPAdes_re-assembly_contigs.fa_assembly.RAST.CDS.2304_mRNA and bin25_SPAdes_re-assembly_contigs.fa_assembly.RAST.CDS.1595_mRNA and bin25_SPAdes_re-assembly_contigs.fa_assembly.RAST.CDS.2304 and bin25_SPAdes_re-assembly_contigs.fa_assembly.RAST.CDS.1208_mRNA and bin25_SPAdes_re-assembly_contigs.fa_assembly.RAST.CDS.2150 and bin25_SPAdes_re-assembly_contigs.fa_assembly.RAST.CDS.1738 and bin25_SPAdes_re-assembly_contigs.fa_assembly.RAST.CDS.1026 and bin25_SPAdes_re-assembly_contigs.fa_assembly.RAST.CDS.2255 and bin25_SPAdes_re-assembly_contigs.fa_assembly.RAST.CDS.2319_mRNA and bin25_SPAdes_re-assembly_contigs.fa_assembly.RAST.CDS.1595 and bin25_SPAdes_re-assembly_contigs.fa_assembly.RAST.CDS.2150_mRNA and bin25_SPAdes_re-assembly_contigs.fa_assembly.RAST.CDS.1738_mRNA and bin25_SPAdes_re-assembly_contigs.fa_assembly.RAST.CDS.1653_mRNA and bin25_SPAdes_re-assembly_contigs.fa_assembly.RAST.CDS.1709_mRNA and bin25_SPAdes_re-assembly_contigs.fa_assembly.RAST.CDS.2319 and bin25_SPAdes_re-assembly_contigs.fa_assembly.RAST.CDS.1653) or bin25_SPAdes_re-assembly_contigs.fa_assembly.RAST.CDS.1026

4. Vinylacetyl-CoA delta3-delta2-isomerase, EC 5.3.3.3
   3-Butenoyl-CoA <-> Crotonyl-CoA  (cytosol)
   Genes: bin25_SPAdes_re-assembly_contigs.fa_assembly.RAST.CDS.59 and bin25_SPAdes_re-assembly_contigs.fa_assembly.RAST.CDS.1169 and bin25_SPAdes_re-assembly_contigs.fa_assembly.RAST.CDS.59_mRNA and bin25_SPAdes_re-assembly_contigs.fa_assembly.RAST.CDS.718

Subsystem: Butanoate metabolism